urea cycle in Lachnospiraceae bacterium
Subsystem of Generated by homology with MetaCyc database (JunGeng/Microbiota-D3), a genome-scale metabolic model of Lachnospiraceae bacterium. It holds 3 reactions and 4 genes.

1. L-ornithine carbamoyltransferase;ornithine carbamoyltransferase, catabolic (ORNCARBAMTRANSFER-RXN), EC 2.1.3.3
   carbamoyl phosphate + L-ornithine <-> L-citrulline + H+ + phosphate  (system)
   Genes: WP_009252161.1 or WP_009256215.1

2. arginosuccinate synthetase;argininosuccinate synthase (ARGSUCCINSYN-RXN), EC 6.3.4.5
   ATP + L-aspartate + L-citrulline -> AMP + L-arginino-succinate + diphosphate + H+  (system)
   Genes: WP_009250906.1

3. argininosuccinate lyase;argininosuccinase (ARGSUCCINLYA-RXN), EC 4.3.2.1
   L-arginino-succinate <-> L-arginine + fumarate  (system)
   Genes: WP_009252422.1

Genes: WP_009250906.1, WP_009252422.1, WP_009252161.1, WP_009256215.1